Butanoate metabolism in an organism or community that the file does not name
Subsystem of SRR9220687.asm1 (Gibbons-Lab/2021_microbiome_course_data), a genome-scale metabolic model of an organism or community that the file does not name. It holds 13 reactions and 10 genes.
The model file names no subsystems; reactions are grouped by the subsystem or pathway that their identifiers have in BiGG, VMH, KEGG or MetaCyc, so a group may be only a fragment of its pathway.

1. Alcohol dehydrogenase (butanol) NADP depnedent, EC 1.1.1.-, 1.1.1.1, 1.1.1.188, 1.1.1.2, 1.1.1.21
   Butanol + Nicotinamide adenine dinucleotide phosphate => Butanal + H+ + Nicotinamide adenine dinucleotide phosphate - reduced  (cytosol)
   Genes: k141_21_360
   KEGG R03545; MetaNetX MNXR95729

2. Butanol synthase, EC 1.1.1.-
   Butanal + H+ + Nicotinamide adenine dinucleotide - reduced <=> 1-Butanol + Nicotinamide adenine dinucleotide  (cytosol)
   Genes: k141_12_188 or k141_12_484 or k141_21_360
   Rhea 33199, 33200; KEGG R03544; MetaNetX MNXR95728

3. Butanol synthase (NADPH), EC 1.1.1.-, 1.1.1.1, 1.1.1.188, 1.1.1.2, 1.1.1.21
   Butanal + H+ + Nicotinamide adenine dinucleotide phosphate - reduced => 1-Butanol + Nicotinamide adenine dinucleotide phosphate  (cytosol)
   Genes: k141_21_360 or k141_21_448
   KEGG R03545; MetaNetX MNXR95729

4. 3-HYDROXYBUTYRATE-DEHYDROGENASE-RXN, EC 1.1.1.30
   (R)-3-Hydroxybutanoate + Nicotinamide adenine dinucleotide <=> Acetoacetate + H+ + Nicotinamide adenine dinucleotide - reduced  (cytosol)
   Genes: k141_12_317
   Rhea 20521, 20522; KEGG R01361; MetaNetX MNXR96232

5. BNOCA
   Butanoyl-CoA + H+ + Nicotinamide adenine dinucleotide phosphate - reduced => Butanal + Coenzyme A + Nicotinamide adenine dinucleotide phosphate  (cytosol)
   Genes: k141_21_360

6. Butyryl-coA reductase (NADH), EC 1.2.1.10, 1.2.1.57, 1.2.1.87
   Butanoyl-CoA + H+ + Nicotinamide adenine dinucleotide - reduced => Butanal + Coenzyme A + Nicotinamide adenine dinucleotide  (cytosol)
   Genes: k141_21_360
   Rhea 22968, 22969; KEGG R01172; MetaNetX MNXR96320

7. R R  butanediol dehydrogenase, EC 1.1.1.4
   R R 2 3 Butanediol + Nicotinamide adenine dinucleotide <=> R Acetoin + H+ + Nicotinamide adenine dinucleotide - reduced  (cytosol)
   Genes: k141_21_358
   MetaNetX MNXR96327

8. Butyrate kinase, EC 2.7.2.7
   ATP + Butyrate (n-C4:0) <=> ADP + Butanoyl phosphate  (cytosol)
   MetaNetX MNXR96349

9. Phosphate butyryltransferase, EC 2.3.1.19
   Butanoyl-CoA + Phosphate <=> Butanoyl phosphate + Coenzyme A  (cytosol)
   Genes: k141_12_252
   Rhea 20892, 20893; KEGG R01174; MetaNetX MNXR102390

10. 3-Hydroxybutanoyl-CoA:NADP+ oxidoreductase, EC 1.1.1.157, 1.1.1.35
   Acetoacetyl-CoA + H+ + Nicotinamide adenine dinucleotide phosphate - reduced <=> (S)-3-Hydroxybutanoyl-CoA + Nicotinamide adenine dinucleotide phosphate  (cytosol)
   Genes: k141_12_239
   Rhea 16197, 16198; KEGG R01976; MetaNetX MNXR100565

11. HCO3 equilibration reaction, EC 4.2.1.1
   CO2 + H2O <=> H+ + Bicarbonate  (cytosol)
   Genes: k141_21_38 (can also be spontaneous)
   Rhea 10748, 10749; KEGG R00132, R10092; MetaNetX MNXR100482

12. HMGL_2
   Hydroxymethylglutaryl CoA => Acetoacetate + Acetyl-CoA  (cytosol)
   Genes: k141_12_239

13. AAAN
   Acetaldehyde + Acetyl-CoA + H+ + Nicotinamide adenine dinucleotide - reduced <=> S-acetoin + Coenzyme A + Nicotinamide adenine dinucleotide  (cytosol)
   Genes: k141_12_532